Alternate Carbon Metabolism in an organism or community that the file does not name
Subsystem of SRR9206167.asm1 (Gibbons-Lab/2021_microbiome_course_data), a genome-scale metabolic model of an organism or community that the file does not name. It holds 91 reactions and 75 genes.
The model file names no subsystems; reactions are grouped by the subsystem or pathway that their identifiers have in BiGG, VMH, KEGG or MetaCyc, so a group may be only a fragment of its pathway.

1. S-Propane-1,2-diol facilitated transport (12PPDt)
   (S)-Propane-1,2-diol [extracellular space] ⇌ (S)-Propane-1,2-diol [cytosol]
   MetaNetX MNXR94684

2. Lacaldehyde reductase (S-propane-1,2-diol forming) (LCARS), EC 1.1.1.77
   H+ + L-Lactaldehyde + Nicotinamide adenine dinucleotide - reduced ⇌ (S)-Propane-1,2-diol + Nicotinamide adenine dinucleotide  (cytosol)
   Genes: k141_52_27
   Rhea 15933, 15934; KEGG R02258; MetaNetX MNXR95714

3. Propanediol dehydratase (PPDD), EC 4.2.1.28
   (S)-Propane-1,2-diol → H2O + Propanal  (cytosol)
   MetaNetX MNXR103104

4. Aldehyde dehydrogenase (propanal, NADP) (ALDD3y)
   H2O + Nicotinamide adenine dinucleotide phosphate + Propanal → 2 H+ + Nicotinamide adenine dinucleotide phosphate - reduced + Propionate (n-C3:0)  (cytosol)
   Genes: k141_21_30
   MetaNetX MNXR95754

5. Acetate-CoA ligase (ADP-forming) (ACCOAL), EC 6.2.1.13
   ATP + Coenzyme A + Propionate (n-C3:0) → ADP + Phosphate + Propanoyl-CoA  (cytosol)
   Genes: k141_2_93
   MetaNetX MNXR95221

6. Propanoyl-CoA: succinate CoA-transferase (PPCSCT), EC 2.8.3.1
   Propanoyl-CoA + Succinate → Propionate (n-C3:0) + Succinyl-CoA  (cytosol)
   Genes: k141_51_127
   MetaNetX MNXR103103

7. Propionate kinase (PPAKr), EC 2.7.2.15
   ADP + Propanoyl phosphate ⇌ ATP + Propionate (n-C3:0)  (cytosol)
   Genes: k141_7_61
   MetaNetX MNXR95897

8. Methylmalonyl-CoA mutase (MMM)
   Succinyl-CoA → (S)-Methylmalonyl-CoA  (cytosol)
   Genes: k141_21_29
   MetaNetX MNXR101660

9. Methylmalonyl-CoA decarboxylase (MMCD), EC 4.1.1.41, 4.1.1.9
   H+ + (S)-Methylmalonyl-CoA → CO2 + Propanoyl-CoA  (cytosol)
   Genes: k141_42_104
   Rhea 21396, 21397; KEGG R00923; MetaNetX MNXR101656

10. Phosphate acetyltransferase (PTA2), EC 2.3.1.222, 2.3.1.8
   Phosphate + Propanoyl-CoA → Coenzyme A + Propanoyl phosphate  (cytosol)
   Genes: k141_45_45
   Rhea 28046, 28047; KEGG R00921; MetaNetX MNXR102416

11. Methylmalonyl-CoA epimerase (MME), EC 5.1.99.1
   (R)-Methylmalonyl-CoA ⇌ (S)-Methylmalonyl-CoA  (cytosol)
   Genes: k141_42_105
   Rhea 20553, 20554; KEGG R02765; MetaNetX MNXR101657

12. Methylmalonyl-CoA mutase (MMM2), EC 5.4.99.2
   Succinyl-CoA → (R)-Methylmalonyl-CoA  (cytosol)
   Genes: k141_21_29 or (k141_21_28 and k141_21_29)
   Rhea 22888, 22889; KEGG R00833; MetaNetX MNXR101661

13. 3-oxoacid CoA-transferase (Succinyl-CoA: 3-methylbutanoate) (OCOAT2r)
   3-Methylbutanoic acid + Succinyl-CoA ⇌ Isovaleryl-CoA + Succinate  (cytosol)
   Genes: k141_39_4 or k141_51_127
   MetaNetX MNXR102149

14. 1,3-propanediol dehydrogenase (13PPDH2)
   3-Hydroxypropanal + H+ + Nicotinamide adenine dinucleotide phosphate - reduced ⇌ 1,3-Propanediol + Nicotinamide adenine dinucleotide phosphate  (cytosol)
   Genes: k141_21_30

15. Alpha-amylase (AAMYL)
   1,4-alpha-D-glucan → Maltohexaose  (cytosol)
   Genes: k141_46_110
   MetaNetX MNXR95153

16. Amylomaltase (maltohexaose) (AMALT4), EC 2.4.1.25
   Maltose + Maltohexaose → D-Glucose + Maltoheptaose  (cytosol)
   Genes: k141_21_64
   MetaNetX MNXR95803

17. Maltodextrin glucosidase (maltoheptaose) (MLTG5), EC 3.2.1.20
   H2O + Maltoheptaose → D-Glucose + Maltohexaose  (cytosol)
   Genes: k141_21_74
   MetaNetX MNXR101623

18. Maltodextrin glucosidase (maltohexaose) (MLTG4), EC 3.2.1.20
   H2O + Maltohexaose → D-Glucose + Maltopentaose  (cytosol)
   Genes: k141_21_74
   MetaNetX MNXR101622

19. Amylomaltase (maltopentaose) (AMALT3), EC 2.4.1.25
   Maltose + Maltopentaose → D-Glucose + Maltohexaose  (cytosol)
   Genes: k141_21_64
   MetaNetX MNXR95802

20. Maltodextrin glucosidase (maltopentaose) (MLTG3), EC 3.2.1.20, 3.2.1.74
   H2O + Maltopentaose → D-Glucose + Maltotetraose  (cytosol)
   Genes: k141_21_74
   MetaNetX MNXR101621

21. Amylomaltase (maltotetraose) (AMALT2), EC 2.4.1.25
   Maltose + Maltotetraose → D-Glucose + Maltopentaose  (cytosol)
   Genes: k141_21_64
   MetaNetX MNXR95801

22. Maltodextrin glucosidase (maltotetraose) (MLTG2)
   H2O + Maltotetraose → D-Glucose + Maltotriose  (cytosol)
   Genes: k141_21_74
   MetaNetX MNXR101620

23. Amylomaltase (maltotriose) (AMALT1), EC 2.4.1.25
   Maltose + Maltotriose → D-Glucose + Maltotetraose  (cytosol)
   Genes: k141_21_64
   MetaNetX MNXR95800

24. Maltodextrin glucosidase (maltotriose) (MLTG1), EC 3.2.1.20
   H2O + Maltotriose → D-Glucose + Maltose  (cytosol)
   Genes: k141_21_74 or k141_30_1
   MetaNetX MNXR101619

25. Maltose trehalose isomerase (MTI), EC 5.4.99.16
   Trehalose ⇌ Maltose  (cytosol)
   Genes: k141_21_72
   Rhea 15145, 15146; KEGG R01557, R06218; MetaNetX MNXR101757

26. N-acetylmuramate 6-phosphate hydrolase (ACM6PH), EC 4.2.1.126
   N-acetylmuramate 6-phosphate + H2O → N-Acetyl-D-glucosamine 6-phosphate + D-Lactate  (cytosol)
   Genes: k141_21_24
   Rhea 26410, 26411; KEGG R08555; MetaNetX MNXR95273

27. N-acetylmannosamine 6-phosphate epimerase (AMANAPEr), EC 5.1.3.9
   N-Acetyl-D-mannosamine 6-phosphate ⇌ N-Acetyl-D-glucosamine 6-phosphate  (cytosol)
   Rhea 25257, 25258; KEGG R02087; MetaNetX MNXR95804

28. Alcohol dehydrogenase (methanol) (ALCD1), EC 1.1.1.244
   Methanol + Nicotinamide adenine dinucleotide ⇌ Formaldehyde + H+ + Nicotinamide adenine dinucleotide - reduced  (cytosol)
   Genes: k141_31_23 or k141_52_27
   Rhea 19401, 19402; KEGG R00605; MetaNetX MNXR95708

29. Alcohol dehydrogenase (glycerol) (ALCD19), EC 1.1.1.21, 1.1.1.72
   D-Glyceraldehyde + H+ + Nicotinamide adenine dinucleotide - reduced ⇌ Glycerol + Nicotinamide adenine dinucleotide  (cytosol)
   Genes: k141_2_7 or k141_52_27
   Rhea 30027, 30028; KEGG R01036; MetaNetX MNXR95709

30. Glycerol kinase (GLYK), EC 2.7.1.30
   ATP + Glycerol → ADP + Glycerol 3-phosphate + H+  (cytosol)
   Genes: k141_57_76
   Rhea 21644, 21645; KEGG R00847; MetaNetX MNXR100348

31. Glycerol-3-phosphate dehydrogenase (NADP) (G3PD2), EC 1.1.1.94
   Glycerol 3-phosphate + Nicotinamide adenine dinucleotide phosphate ⇌ Dihydroxyacetone phosphate + H+ + Nicotinamide adenine dinucleotide phosphate - reduced  (cytosol)
   Genes: k141_2_140
   Rhea 11096, 11097; KEGG R00844; MetaNetX MNXR99877

32. Alkaline phosphatase (ALKP), EC 3.1.3.1, 3.1.3.2
   Dihydroxyacetone phosphate + H2O → Dihydroxyacetone + Phosphate  (cytosol)
   Genes: k141_11_47 or k141_16_44 or k141_42_20
   Rhea 51728, 51729; KEGG R01010; MetaNetX MNXR95764

33. Dihydroxyacetone phosphotransferase (DHAPT), EC 2.7.1.121
   Dihydroxyacetone + Phosphoenolpyruvate → Dihydroxyacetone phosphate + Pyruvate  (cytosol)
   Genes: k141_36_62 or (k141_36_61 and k141_36_62)
   Rhea 18381, 18382; KEGG R01012; MetaNetX MNXR97364

34. Rhamnulose-1-phosphate aldolase (RMPA), EC 4.1.2.19
   L-Rhamnulose 1-phosphate ⇌ Dihydroxyacetone phosphate + L-Lactaldehyde  (cytosol)
   Genes: k141_52_25 or k141_52_29
   Rhea 19689, 19690; KEGG R02263; MetaNetX MNXR104043

35. Tagatose-bisphosphate aldolase (TGBPA), EC 4.1.2.40
   D-Tagatose 1,6-biphosphate ⇌ Dihydroxyacetone phosphate + Glyceraldehyde 3-phosphate  (cytosol)
   Genes: k141_53_293
   Rhea 22948, 22949; KEGG R01069; MetaNetX MNXR104798

36. Alcohol dehydrogenase (butanol) (ALCD4), EC 1.1.1.-
   Butanol + Nicotinamide adenine dinucleotide ⇌ Butanal + H+ + Nicotinamide adenine dinucleotide - reduced  (cytosol)
   Genes: k141_52_27
   Rhea 33199, 33200; KEGG R03544; MetaNetX MNXR95728

37. Aldehyde dehydrogenase (butanal, NAD) (ALDD4)
   Butanal + H2O + Nicotinamide adenine dinucleotide → Butyrate (n-C4:0) + 2 H+ + Nicotinamide adenine dinucleotide - reduced  (cytosol)
   MetaNetX MNXR95755

38. N-acetyl-D-mannosamine kinase (AMANK), EC 2.7.1.60
   N-Acetyl-D-mannosamine + ATP → N-Acetyl-D-mannosamine 6-phosphate + ADP + H+  (cytosol)
   Genes: k141_53_203
   Rhea 25253, 25254; KEGG R02705; MetaNetX MNXR95805

39. L-arabinose isomerase (ARAI), EC 5.3.1.4, 5.3.1.5
   L-Arabinose ⇌ L-Ribulose  (cytosol)
   MetaNetX MNXR95922

40. L-ribulokinase (L-ribulose) (RBK_L1), EC 2.7.1.16
   ATP + L-Ribulose → ADP + H+ + L-Ribulose 5-phosphate  (cytosol)
   Genes: k141_57_148
   Rhea 22072, 22073; KEGG R02439; MetaNetX MNXR103433

41. L-ribulose-phosphate 4-epimerase (RBP4E), EC 5.1.3.4
   L-Ribulose 5-phosphate ⇌ D-Xylulose 5-phosphate  (cytosol)
   Genes: k141_45_68
   Rhea 22368, 22369; KEGG R05850; MetaNetX MNXR103434

42. 6-phospho-beta-glucosidase (BGLA1)
   6-Phospho-beta-D-glucosyl-(1,4)-D-glucose + H2O → D-Glucose 6-phosphate + D-Glucose  (cytosol)
   MetaNetX MNXR96242

43. Phosphoglucomutase (PGMT), EC 5.4.2.2, 5.4.2.5, 5.4.2.8
   D-Glucose 1-phosphate ⇌ D-Glucose 6-phosphate  (cytosol)
   Genes: k141_42_20 or k141_42_61 or k141_57_188 or k141_57_22
   KEGG R08639; MetaNetX MNXR102548

44. 3,5-cyclic-nucleotide phosphodiesterase (CDGUNPD)
   Cyclic diguanosine monophosphate + H2O → 5-Phosphoguanylyl(3->5)guanosine + H+  (cytosol)
   Genes: k141_53_194 or k141_53_202 or k141_53_54 or k141_53_67
   MetaNetX MNXR96524

45. D(-)-tartrate dehydratase (DTARTD), EC 4.2.1.81
   D-tartrate → H2O + Oxaloacetate  (cytosol)
   Genes: k141_53_294
   Rhea 18289, 18290; KEGG R00340; MetaNetX MNXR97802

46. D-fructose 1-phosphate phosphatase (F1PP)
   D-Fructose 1-phosphate + H2O → D-Fructose + Phosphate  (cytosol)
   Genes: k141_42_20

47. Hexokinase (D-fructose:ATP) (HEX7), EC 2.7.1.1, 2.7.1.4
   ATP + D-Fructose → ADP + D-Fructose 6-phosphate + H+  (cytosol)
   Genes: k141_2_39 or k141_53_118 or k141_53_203 or k141_53_227
   KEGG R00867; MetaNetX MNXR100614

48. D-fructose 6-phosphate phosphatase (F6PP)
   D-Fructose 6-phosphate + H2O → D-Fructose + Phosphate  (cytosol)
   Genes: k141_42_20
   MetaNetX MNXR99077

49. Mannitol-1-phosphate 5-dehydrogenase (M1PD), EC 1.1.1.17
   D-Mannitol 1-phosphate + Nicotinamide adenine dinucleotide ⇌ D-Fructose 6-phosphate + H+ + Nicotinamide adenine dinucleotide - reduced  (cytosol)
   Genes: k141_57_15
   Rhea 19661, 19662; KEGG R02703; MetaNetX MNXR101311

50. Mannose-6-phosphate isomerase (MAN6PI), EC 5.3.1.8
   D-Mannose 6-phosphate ⇌ D-Fructose 6-phosphate  (cytosol)
   Genes: k141_21_60 or k141_31_53
   KEGG R01819; MetaNetX MNXR101382

51. Sorbitol-6-phosphate dehydrogenase (SBTPD), EC 1.1.1.140
   Nicotinamide adenine dinucleotide + D-Sorbitol 6-phosphate ⇌ D-Fructose 6-phosphate + H+ + Nicotinamide adenine dinucleotide - reduced  (cytosol)
   Rhea 19837, 19838; KEGG R05607; MetaNetX MNXR104285

52. Beta-fructofuranosidase (FFSD), EC 3.2.1.26
   H2O + Sucrose 6-phosphate → D-Fructose + D-Glucose 6-phosphate  (cytosol)
   KEGG R03921; MetaNetX MNXR99590

53. Fructose-1-phosphate kinase (FRUK), EC 2.7.1.56
   ATP + D-Fructose 1-phosphate → ADP + D-Fructose 1,6-bisphosphate + H+  (cytosol)
   Genes: k141_53_227
   Rhea 14213, 14214; MetaNetX MNXR99652

54. Glucosamine-6-phosphate deaminase (G6PDA), EC 3.5.99.6
   D-Glucosamine 6-phosphate + H2O → D-Fructose 6-phosphate + Ammonium  (cytosol)
   Genes: k141_31_56 or k141_31_57
   KEGG R00765; MetaNetX MNXR99905

55. Aldose-1-epimerase (GALM2pp), EC 5.1.3.3
   Beta D-Galactose → D-Galactose  (periplasm)
   Genes: k141_39_22
   Rhea 28675, 28676; MetaNetX MNXR99987

56. A-galactosidase (melibiose) (GALS3), EC 3.2.1.22
   H2O + Melibiose → D-Galactose + D-Glucose  (cytosol)
   Genes: k141_52_6
   MetaNetX MNXR138470

57. Galactokinase (GALKr), EC 2.7.1.6
   ATP + D-Galactose ⇌ ADP + Alpha-D-Galactose 1-phosphate + H+  (cytosol)
   Genes: k141_45_79
   Rhea 13553, 13554; KEGG R01092; MetaNetX MNXR99985

58. Galactitol-1-phosphate dehydrogenase (GLTPD), EC 1.1.1.251
   Galactitol 1-phosphate + Nicotinamide adenine dinucleotide ⇌ H+ + Nicotinamide adenine dinucleotide - reduced + D-Tagatose 6-phosphate  (cytosol)
   KEGG R05571; MetaNetX MNXR100275

59. Phosphofructokinase (PFK_2), EC 2.7.1.11, 2.7.1.144, 2.7.1.56
   ATP + D-Tagatose 6-phosphate → ADP + H+ + D-Tagatose 1,6-biphosphate  (cytosol)
   Genes: k141_2_38 or k141_42_144
   Rhea 12420, 12421; KEGG R03236; MetaNetX MNXR102509

60. Glycolate oxidase (GLYCTO2)
   Glycolate + Ubiquinone-8 → Glyoxylate + Ubiquinol-8  (cytosol)
   MetaNetX MNXR100339

61. Glycolate oxidase (GLYCTO3)
   Glycolate + Menaquinone 8 → Glyoxylate + Menaquinol 8  (cytosol)
   MetaNetX MNXR100340

62. Hydroxypyruvate isomerase (HPYRI), EC 5.3.1.22
   Hydroxypyruvate ⇌ 2-Hydroxy-3-oxopropanoate  (cytosol)
   Rhea 11952, 11953; KEGG R01394; MetaNetX MNXR100692

63. Tartronate semialdehyde reductase (TRSARr), EC 1.1.1.60
   2-Hydroxy-3-oxopropanoate + H+ + Nicotinamide adenine dinucleotide - reduced ⇌ (R)-Glycerate + Nicotinamide adenine dinucleotide  (cytosol)
   Rhea 18845, 18846; KEGG R01745; MetaNetX MNXR100682

64. Hydroxypyruvate reductase (NADH) (HPYRRx), EC 1.1.1.26, 1.1.1.29, 1.1.1.81
   H+ + Hydroxypyruvate + Nicotinamide adenine dinucleotide - reduced → (R)-Glycerate + Nicotinamide adenine dinucleotide  (cytosol)
   Genes: k141_28_75 or k141_2_102 or k141_42_55 or k141_57_117
   Rhea 17905, 17906; KEGG R01388; MetaNetX MNXR100325

65. Hydroxypyruvate reductase (NADPH) (HPYRRy), EC 1.1.1.79, 1.1.1.81
   H+ + Hydroxypyruvate + Nicotinamide adenine dinucleotide phosphate - reduced → (R)-Glycerate + Nicotinamide adenine dinucleotide phosphate  (cytosol)
   Genes: k141_57_117
   Rhea 18657, 18658; KEGG R01392; MetaNetX MNXR100336

66. Myo-Inositol:oxygen oxidoreductase (INOSTO), EC 1.13.99.1
   Myo-Inositol + O2 ⇌ D-Glucuronate + H2O + H+  (cytosol)
   Rhea 23696, 23697; KEGG R01184; MetaNetX MNXR100839

67. B-galactosidase (LACZ), EC 3.2.1.108, 3.2.1.23
   H2O + Lactose → D-Galactose + D-Glucose  (cytosol)
   Genes: k141_52_94 or k141_65_68
   Rhea 10076, 10077; KEGG R01100, R06114; MetaNetX MNXR101000

68. B-galactosidase (LACZpp), EC 3.2.1.108, 3.2.1.23
   H2O + Lactose → D-Galactose + D-Glucose  (periplasm)
   Genes: k141_53_255 or k141_65_69
   Rhea 10076, 10077; KEGG R01100, R06114; MetaNetX MNXR101000

69. Lyxose isomerase (LYXI), EC 5.3.1.-
   L-Lyxose → L-Xylulose  (cytosol)
   Genes: k141_52_28
   KEGG R01906; MetaNetX MNXR138561

70. L-xylulokinase (XYLK2), EC 2.7.1.53
   ATP + L-Xylulose → ADP + H+ + L-Xylulose 5-phosphate  (cytosol)
   Genes: k141_57_148
   Rhea 18869, 18870; KEGG R01901; MetaNetX MNXR138925

71. L-xylulose 5-phosphate 3-epimerase (X5PL3E), EC 5.-.-.-, 5.1.3.22
   L-Xylulose 5-phosphate → L-Ribulose 5-phosphate  (cytosol)
   Rhea 18497, 18498; KEGG R03244; MetaNetX MNXR105224

72. 2-Oxobutanoate formate lyase (OBTFL), EC 2.3.1.54
   2-Oxobutanoate + Coenzyme A → Formate + Propanoyl-CoA  (cytosol)
   Genes: k141_39_17 or k141_39_18 or k141_53_236 or (k141_39_17 and k141_39_18) or (k141_39_18 and k141_53_235) or (k141_53_235 and k141_53_236)
   Rhea 28054, 28055; KEGG R06987; MetaNetX MNXR102135

73. Phosphomannomutase (PMANM), EC 5.4.2.8
   D-Mannose 1-phosphate ⇌ D-Mannose 6-phosphate  (cytosol)
   Genes: k141_57_188 or k141_57_22
   Rhea 11140, 11141; KEGG R01818; MetaNetX MNXR101729

74. Propane-1,2-diol:NADP+ 1-oxidoreductase (PPDOy), EC 1.1.1
   H+ + D-Lactaldehyde + Nicotinamide adenine dinucleotide phosphate - reduced → (R)-Propane-1,2-diol + Nicotinamide adenine dinucleotide phosphate  (cytosol)
   Genes: k141_30_43 or k141_57_114
   MetaNetX MNXR103108

75. Phosphopentomutase (PPM), EC 5.4.2.2, 5.4.2.7
   Alpha-D-Ribose 1-phosphate ⇌ Alpha-D-Ribose 5-phosphate  (cytosol)
   Genes: k141_57_188 or k141_57_22
   MetaNetX MNXR103115

76. Phosphopentomutase 2 (deoxyribose) (PPM2), EC 5.4.2.7
   2-Deoxy-D-ribose 1-phosphate ⇌ 2-Deoxy-D-ribose 5-phosphate  (cytosol)
   Rhea 25205, 25206; KEGG R02749; MetaNetX MNXR103116

77. Deoxyribose-phosphate aldolase (DRPA), EC 4.1.2.4
   2-Deoxy-D-ribose 5-phosphate → Acetaldehyde + Glyceraldehyde 3-phosphate  (cytosol)
   Genes: k141_53_137
   Rhea 12821, 12822; KEGG R01066; MetaNetX MNXR97787

78. Aldehyde dehydrogenase (acetaldehyde, NADP) (ALDD2y), EC 1.2.1.-, 1.2.1.4, 1.2.1.5
   Acetaldehyde + H2O + Nicotinamide adenine dinucleotide phosphate → Acetate + 2 H+ + Nicotinamide adenine dinucleotide phosphate - reduced  (cytosol)
   Genes: k141_21_30
   Rhea 25298, 25299; KEGG R00711; MetaNetX MNXR95750

79. L-rhamnose isomerase (RMI), EC 5.3.1.14
   L-Rhamnose ⇌ L-Rhamnulose  (cytosol)
   Genes: k141_52_28
   Rhea 23160, 23161; KEGG R02437; MetaNetX MNXR104038

80. Rhamnulokinase (RMK), EC 2.7.1.5
   ATP + L-Rhamnulose → ADP + H+ + L-Rhamnulose 1-phosphate  (cytosol)
   Genes: k141_52_29
   Rhea 20117, 20118; KEGG R03014; MetaNetX MNXR104039

81. Ribulose-5-Phosphate Phosphatase (RU5PP)
   H2O + D-Ribulose 5-phosphate → Phosphate + D-Ribulose  (cytosol)
   Genes: k141_42_20

82. Sucrose hydrolyzing enzyme (SUCR), EC 2.4.1.10, 2.4.1.4, 2.4.1.9, 3.2.1.10, 3.2.1.20, 3.2.1.26, 3.2.1.48
   H2O + Sucrose → D-Fructose + D-Glucose  (cytosol)
   Genes: k141_21_73 or k141_21_74
   KEGG R00801, R06087; MetaNetX MNXR104638

83. Trehalose-6-phosphate hydrolase (TRE6PH), EC 3.2.1.122, 3.2.1.93
   H2O + Alpha,alpha'-Trehalose 6-phosphate → D-Glucose 6-phosphate + D-Glucose  (cytosol)
   Genes: k141_21_72 or k141_21_74
   Rhea 23008, 23009; KEGG R00837, R06113; MetaNetX MNXR104925

84. Trehalose-phosphatase (TRE6PP), EC 3.1.3.12
   H2O + Alpha,alpha'-Trehalose 6-phosphate → Phosphate + Trehalose  (cytosol)
   Genes: k141_7_61
   Rhea 23420, 23421; KEGG R02778, R06228; MetaNetX MNXR104926

85. UDPglucose 4-epimerase (UDPG4E), EC 5.1.3.2
   UDPglucose ⇌ UDPgalactose  (cytosol)
   Genes: k141_30_70 or k141_46_25 or k141_53_51
   Rhea 22168, 22169; KEGG R00291; MetaNetX MNXR143428

86. Acyl-CoA dehydrogenase (pentanoyl-CoA) (VCOAD)
   Flavin adenine dinucleotide oxidized + Pentanoyl-CoA ⇌ Flavin adenine dinucleotide reduced + Pent-2-enoyl-CoA  (cytosol)
   Genes: k141_42_154
   Rhea 43456, 43457; MetaNetX MNXR105196

87. Xylulokinase (XYLK), EC 2.7.1.17
   ATP + D-Xylulose → ADP + H+ + D-Xylulose 5-phosphate  (cytosol)
   Genes: k141_57_148
   Rhea 10964, 10965; KEGG R01639; MetaNetX MNXR105255

88. Gluconokinase (GNK), EC 2.7.1.12
   ATP + D-Gluconate → 6-Phospho-D-gluconate + ADP + H+  (cytosol)
   Genes: k141_57_148
   Rhea 19433, 19434; KEGG R01737; MetaNetX MNXR100390

89. Phosphogluconate phosphatase (GNP)
   6-Phospho-D-gluconate + H2O → D-Gluconate + Phosphate  (cytosol)
   Genes: k141_42_20

90. Phenylacetate-CoA ligase (PACCOAL), EC 6.2.1.30
   ATP + Coenzyme A + Phenylacetic acid → AMP + Phenylacetyl-CoA + Diphosphate  (cytosol)
   Genes: k141_52_84
   Rhea 20956, 20957; KEGG R02539; MetaNetX MNXR102315

91. Phenylacetyl-CoA thioesterase (PACOAT)
   H2O + Phenylacetyl-CoA → Coenzyme A + H+ + Phenylacetic acid  (cytosol)

Genes: k141_21_30, k141_46_110, k141_2_93, k141_21_24, k141_31_23, k141_52_27, k141_2_7, k141_11_47, k141_16_44, k141_42_20, k141_21_64, k141_53_203, k141_53_194, k141_53_202, k141_53_54, k141_53_67, k141_36_62, k141_36_61, k141_53_137, k141_53_294, k141_53_227, k141_2_140, k141_31_56, k141_31_57, k141_45_79, k141_39_22, k141_52_6, k141_57_76, k141_57_148, k141_2_39, k141_53_118, k141_28_75, k141_2_102, k141_42_55, k141_57_117, k141_52_94, k141_65_68, k141_53_255, k141_65_69, k141_52_28, k141_57_15, k141_21_60, k141_31_53, k141_21_74, k141_30_1, k141_42_104, k141_42_105, k141_21_29, k141_21_28, k141_21_72, k141_39_17, k141_39_18, k141_53_236, k141_53_235, k141_39_4, k141_51_127, k141_52_84, k141_2_38, k141_42_144, k141_42_61, k141_57_188, k141_57_22, k141_7_61, k141_30_43, k141_57_114, k141_45_45, k141_45_68, k141_52_29, k141_52_25, k141_21_73, k141_53_293, k141_30_70, k141_46_25, k141_53_51, k141_42_154